Methane metabolism in Hoylesella enoeca
Subsystem of 76123.5 (emmamglass/Bacterial_Pathogens_GENRE_Database), a genome-scale metabolic model of Hoylesella enoeca. It holds 3 reactions and 4 genes.
The model file names no subsystems; reactions are grouped by the subsystem or pathway that their identifiers have in BiGG, VMH, KEGG or MetaCyc, so a group may be only a fragment of its pathway.
Gene identifiers with a prefix, such as peo:AS203_01630, appear to be sequence matches in KEGG and can belong to other species.

1. Fructose-Bisphosphate Aldolase, Putative (rxn31335_c), EC 4.1.2.13
   Glycerone-phosphate + Glyceraldehyde3-phosphate <=> D-fructose-1,6-bisphosphate  (cytosol)
   Genes: peo:AS203_01630 or peo:AS203_00030

2. Phosphofructokinase (rxn34257_c), EC 2.7.1.11
   ATP + D-fructose-6-phosphate <=> ADP + H+ + D-fructose-1,6-bisphosphate  (cytosol)
   Genes: peo:AS203_05040

3. 5,10-methylenetetrahydromethanopterin:glycine hydroxymethyltransferase (rxn15964_c), EC 2.1.2.-, 2.1.2.1
   H4MPT + L-Serine <=> 5,10-Methylenetetrahydromethanopterin + H2O + Glycine  (cytosol)
   Genes: peo:AS203_06780